Lahtvee2016 - Automatically generated model for S. cerevisiae - etoh40_1 (BioModels MODEL1511100003): Thiamine (vitamin B1) metabolism
Organism: Saccharomyces cerevisiae
3 reactions.

reaction | equation | compartment | EC | gene rule | PMID
r0519: (DL)-glycerol-3-phosphatase 2 | thiamin monophosphate + H2O => thiamin + phosphate | cytosol | 3.1.3.- | - | -
r0520: Thiamine pyrophosphokinase | ATP + thiamin => AMP + thiamin diphosphate | cytosol | 2.7.6.2 | - | -
U76__OLD: Thiamin phosphate kinase | ATP + thiamin monophosphate <=> ADP + thiamin diphosphate | cytosol | 2.7.4.16 | - | -